Valine, leucine and isoleucine metabolism in Saccharomyces cerevisiae S288C
Subsystem of The Consensus Genome-Scale Metabolic Model of Yeast (SysBioChalmers/yeast-GEM), a genome-scale metabolic model of Saccharomyces cerevisiae S288C. It holds 23 reactions and 12 genes.

1. 2-aceto-2-hydroxybutanoate synthase, EC 2.2.1.6
   2-oxobutanoate + H+ + pyruvate → (S)-2-acetyl-2-hydroxybutanoate + CO2  (mitochondrion)
   Genes: (ILV6 and ILV2) or ILV2
   Evidence: PMID 8972574

2. ketol-acid reductoisomerase (2-aceto-2-hydroxybutanoate), EC 1.1.1.86
   (S)-2-acetyl-2-hydroxybutanoate + H+ + NADPH → (2R,3R)-2,3-dihydroxy-3-methylpentanoate + NADP(+)  (mitochondrion)
   Genes: ILV5
   Evidence: PMID 3027658

3. dihydroxy-acid dehydratase (2,3-dihydroxy-3-methylpentanoate), EC 4.2.1.9
   (2R,3R)-2,3-dihydroxy-3-methylpentanoate → (S)-3-methyl-2-oxopentanoate + H2O  (mitochondrion)
   Genes: ILV3
   Evidence: PMID 14576278

4. isoleucine transaminase, EC 2.6.1.42
   2-oxoglutarate + L-isoleucine ⇌ (S)-3-methyl-2-oxopentanoate + L-glutamate  (mitochondrion)
   Genes: BAT1
   Evidence: PMID 8798704

5. leucine transaminase, EC 2.6.1.42
   2-oxoglutarate + L-leucine ⇌ 4-methyl-2-oxopentanoate + L-glutamate  (mitochondrion)
   Genes: BAT1
   Evidence: PMID 8798704

6. valine transaminase, mitochondiral, EC 2.6.1.42
   2-oxoglutarate + L-valine ⇌ 3-methyl-2-oxobutanoate + L-glutamate  (mitochondrion)
   Genes: BAT1
   Evidence: PMID 9748245

7. 2-isopropylmalate synthase, EC 2.3.3.13
   3-methyl-2-oxobutanoate + acetyl-CoA + H2O → 2-isopropylmalate + CoA + H+  (mitochondrion)
   Genes: LEU4
   Evidence: PMID 6090272

8. 2-oxo-4-methyl-3-carboxypentanoate decarboxylation, EC 2.6.1.42
   (2S)-2-isopropyl-3-oxosuccinate + H+ → 4-methyl-2-oxopentanoate + CO2  (mitochondrion)

9. 3-isopropylmalate dehydratase, EC 4.2.1.33
   (2R,3S)-3-isopropylmalate ⇌ 2-isopropylmaleic acid + H2O  (cytoplasm)
   Genes: LEU1
   Evidence: PMID 3071717

10. 2-isopropylmalate hydratase, EC 4.2.1.33
   2-isopropylmaleic acid + H2O ⇌ 2-isopropylmalate  (cytoplasm)
   Genes: LEU1
   Evidence: PMID 3071717

11. 3-isopropylmalate dehydrogenase, EC 1.1.1.85
   (2R,3S)-3-isopropylmalate + NAD → (2S)-2-isopropyl-3-oxosuccinate + H+ + NADH  (cytoplasm)
   Genes: LEU2
   Evidence: PMID 6297759

12. 2-oxo-4-methyl-3-carboxypentanoate decarboxylation, EC 2.6.1.42
   (2S)-2-isopropyl-3-oxosuccinate + H+ → 4-methyl-2-oxopentanoate + CO2  (cytoplasm)

13. leucine transaminase, EC 2.6.1.42
   2-oxoglutarate + L-leucine ⇌ 4-methyl-2-oxopentanoate + L-glutamate  (cytoplasm)
   Genes: BAT2
   Evidence: PMID 9748245

14. isoleucine transaminase, EC 2.6.1.42
   2-oxoglutarate + L-isoleucine ⇌ (S)-3-methyl-2-oxopentanoate + L-glutamate  (cytoplasm)
   Genes: BAT2
   Evidence: PMID 8798704

15. valine transaminase, EC 2.6.1.42
   2-oxoglutarate + L-valine ⇌ 3-methyl-2-oxobutanoate + L-glutamate  (cytoplasm)
   Genes: BAT2
   Evidence: PMID 9748245

16. 2-isopropylmalate synthase, EC 2.3.3.13
   3-methyl-2-oxobutanoate + acetyl-CoA + H2O → 2-isopropylmalate + CoA + H+  (cytoplasm)
   Genes: LEU4 or LEU9
   Evidence: PMID 6090272

17. acetolactate synthase, EC 2.2.1.6
   H+ + 2 pyruvate → 2-acetyllactic acid + CO2  (mitochondrion)
   Genes: (ILV6 and ILV2) or ILV2
   Evidence: PMID 8972574

18. acetohydroxy acid isomeroreductase, EC 1.1.1.86
   2-acetyllactic acid + H+ + NADPH → (R)-2,3-dihydroxy-3-methylbutanoate + NADP(+)  (mitochondrion)
   Genes: ILV5
   Evidence: PMID 8972574

19. dihydroxy-acid dehydratase (2,3-dihydroxy-3-methylbutanoate), EC 4.2.1.9
   (R)-2,3-dihydroxy-3-methylbutanoate → 3-methyl-2-oxobutanoate + H2O  (mitochondrion)
   Genes: ILV3
   Evidence: PMID 14576278

20. 3-Hydroxy-2-methylpropanoyl-CoA hydrolase, EC 3.1.2.4
   H2O + 3-hydroxy-2-methylpropanoyl-CoA → CoA + H+ + 3-hydroxy-2-methylpropanoate  (mitochondrion)
   Genes: EHD3
   Note: added after new annotation (PR #142) | rxnDirection curated (PR #227)

21. (S)-Methylmalonate semialdehyde:NAD+ oxidoreductase, EC 1.2.1.3
   H2O + NAD + (S)-Methylmalonate semialdehyde ⇌ 2 H+ + NADH + Methylmalonate  (cytoplasm)
   Genes: HFD1
   Note: added after new annotation (PR #142)

22. (2R,3S)-3-methylmalate:NAD+ oxidoreductase, EC 1.1.1.-, 1.1.1.85
   NAD + (2R,3S)-3-methylmalate → 2-oxobutanoate + CO2 + NADH  (cytoplasm)
   Note: metabolites observed in metabolomics data (PR #156)

23. (S)-3-hydroxyisobutyryl-CoA hydrolase, EC 3.1.2.4
   H2O + 3-hydroxyisobutyryl-CoA ⇌ CoA + H+ + 3-hydroxyisobutyrate  (mitochondrion)
   Genes: EHD3
   Note: New rxns from databases curation (PR #304)